One subsystem of Path2Models BMID000000142541, a genome-scale metabolic model of Blattabacterium sp. (Blatta orientalis) str. Tarazona: 15 reactions and 11 genes.
The model assigns no subsystems; reactions are grouped by the KEGG pathway of their KEGG reaction, so a group may be only a fragment of its pathway. Arrows are two-way because the pipeline did not curate directions.

1. 5-phosphoribosylamine:diphosphate phospho-alpha-D-ribosyltransferase (glutamate-amidating), EC 2.4.2.14
   H2O + L-glutamine zwitterion + 5-phosphoribosyl diphosphate <-> diphosphate(3-) + 5-phosphonato-D-ribosylaminium(1-) + L-glutamate  (intracellular)
   Genes: BLBBOR_480

2. hydrogen-carbonate:L-glutamine amido-ligase (ADP-forming, carbamate-phosphorylating), EC 6.3.5.5
   H2O + 2 ATP + L-glutamine zwitterion + bicarbonate <-> 2 H(+) + carbamoyl phosphate(2-) + 2 ADP + L-glutamate + phosphate  (intracellular)
   Genes: BLBBOR_315 or BLBBOR_316

3. L-Aspartate:2-oxoglutarate aminotransferase, EC 2.6.1.1
   oxaloacetate + L-glutamate <-> 2-oxoglutarate + L-aspartate(1-)  (intracellular)
   Genes: BLBBOR_354

4. L-glutamate:NAD+ oxidoreductase (deaminating), EC 1.4.1.2, 1.4.1.3, 1.4.1.4
   H2O + NAD(+) + L-glutamate <-> H(+) + NADH(2-) + NH4(+) + 2-oxoglutarate  (intracellular)
   Genes: BLBBOR_123 or BLBBOR_354

5. L-Glutamate:NADP+ oxidoreductase (deaminating), EC 1.4.1.13, 1.4.1.2, 1.4.1.3, 1.4.1.4
   H2O + NADP(+) + L-glutamate <-> H(+) + NH4(+) + 2-oxoglutarate + NADPH  (intracellular)
   Genes: BLBBOR_123 or BLBBOR_354

6. L-glutamate:NAD+ oxidoreductase (transaminating), EC 1.4.1.14
   H(+) + NADH(2-) + 2-oxoglutarate + L-glutamine zwitterion <-> NAD(+) + 2 L-glutamate  (intracellular)
   Genes: BLBBOR_123 or BLBBOR_354

7. L-glutamine:D-fructose-6-phosphate isomerase (deaminating), EC 2.6.1.16
   L-glutamine zwitterion + beta-D-fructofuranose 6-phosphate(2-) <-> 2-ammonio-2-deoxy-D-glucopyranose 6-phosphate(1-) + L-glutamate  (intracellular)
   Genes: BLBBOR_288

8. L-Glutamate:NADP+ oxidoreductase (transaminating), EC 1.4.1.13
   H(+) + 2-oxoglutarate + L-glutamine zwitterion + NADPH <-> NADP(+) + 2 L-glutamate  (intracellular)
   Genes: BLBBOR_123 or BLBBOR_354

9. L-Alanine:2-oxoglutarate aminotransferase, EC 2.6.1.2
   pyruvate + L-glutamate <-> 2-oxoglutarate + L-alanine zwitterion  (intracellular)
   Genes: BLBBOR_354

10. Succinate-semialdehyde:NADP+ oxidoreductase, EC 1.2.1.16, 1.2.1.79
   2 H(+) + succinate(2-) + NADPH <-> 4-oxobutanoate + H2O + NADP(+)  (intracellular)
   Genes: BLBBOR_118

11. Succinate-semialdehyde:NAD+ oxidoreductase, EC 1.2.1.16, 1.2.1.24
   2 H(+) + NADH(2-) + succinate(2-) <-> 4-oxobutanoate + H2O + NAD(+)  (intracellular)
   Genes: BLBBOR_118

12. IMP:L-aspartate ligase (GDP-forming), EC 6.3.4.4
   H(+) + IMP(2-) + L-aspartate(1-) + GTP <-> 2 H(+) + GDP(2-) + N(6)-(1,2-dicarboxylatoethyl)-AMP(4-) + phosphate  (intracellular)
   Genes: BLBBOR_485

13. N6-(1,2-dicarboxyethyl)AMP AMP-lyase (fumarate-forming), EC 4.3.2.2
   AMP + fumarate(2-) <-> N(6)-(1,2-dicarboxylatoethyl)-AMP(4-)  (intracellular)
   Genes: BLBBOR_484

14. L-Citrulline:L-aspartate ligase (AMP-forming), EC 6.3.4.5
   H(+) + diphosphate(3-) + AMP + (N(omega)-L-arginino)succinate(1-) <-> L-citrulline zwitterion + ATP + L-aspartate(1-)  (intracellular)
   Genes: BLBBOR_312

15. 2-(Nomega-L-arginino)succinate arginine-lyase (fumarate-forming), EC 4.3.2.1
   L-argininium(1+) + fumarate(2-) <-> (N(omega)-L-arginino)succinate(1-)  (intracellular)
   Genes: BLBBOR_363

Genes: BLBBOR_480, BLBBOR_484, BLBBOR_485, BLBBOR_315, BLBBOR_316, BLBBOR_354, BLBBOR_312, BLBBOR_363, BLBBOR_118, BLBBOR_123, BLBBOR_288

Subsystem: Alanine, aspartate and glutamate metabolism